ATP-driven transport in an organism or community that the file does not name
Subsystem of SRR9206142.asm1 (Gibbons-Lab/2021_microbiome_course_data), a genome-scale metabolic model of an organism or community that the file does not name. It holds 10 reactions and 6 genes.
The model file names no subsystems; reactions are grouped by the subsystem or pathway that their identifiers have in BiGG, VMH, KEGG or MetaCyc, so a group may be only a fragment of its pathway.

1. L-arginine transport via ABC system (ARGabc), EC 3.6.3.21
   L-Arginine [extracellular space] + ATP [cytosol] + H2O [cytosol] → ADP [cytosol] + L-Arginine [cytosol] + H+ [cytosol] + Phosphate [cytosol]
   Genes: k141_1664_53 or k141_2365_37 or k141_790_90

2. L-asparagine transport via ABC system (ASNabc)
   L-Asparagine [extracellular space] + ATP [cytosol] + H2O [cytosol] → ADP [cytosol] + L-Asparagine [cytosol] + H+ [cytosol] + Phosphate [cytosol]
   Genes: k141_1664_53 or k141_2365_37

3. Glycine transport via ABC system (GLYabc)
   ATP [cytosol] + Glycine [extracellular space] + H2O [cytosol] → ADP [cytosol] + Glycine [cytosol] + H+ [cytosol] + Phosphate [cytosol]
   Genes: k141_1664_53 or k141_2365_37

4. L-lysine transport via ABC system (LYSabc), EC 3.6.3.21
   ATP [cytosol] + H2O [cytosol] + L-Lysine [extracellular space] → ADP [cytosol] + H+ [cytosol] + L-Lysine [cytosol] + Phosphate [cytosol]
   Genes: k141_1664_53 or k141_2365_37

5. NAabc
   ATP [cytosol] + H2O [cytosol] + Sodium [extracellular space] → ADP [cytosol] + H+ [cytosol] + Sodium [cytosol] + Phosphate [cytosol]
   Genes: k141_2407_28 or k141_874_10

6. PHEabc
   ATP [cytosol] + H2O [cytosol] + L-Phenylalanine [extracellular space] → ADP [cytosol] + H+ [cytosol] + L-Phenylalanine [cytosol] + Phosphate [cytosol]
   Genes: k141_1664_53 or k141_2365_37

7. L-serine transport via ABC system (SERabc)
   ATP [cytosol] + H2O [cytosol] + L-Serine [extracellular space] → ADP [cytosol] + H+ [cytosol] + Phosphate [cytosol] + L-Serine [cytosol]
   Genes: k141_1664_53 or k141_2365_37

8. L-threonine transport via ABC system (THRabc)
   ATP [cytosol] + H2O [cytosol] + L-Threonine [extracellular space] → ADP [cytosol] + H+ [cytosol] + Phosphate [cytosol] + L-Threonine [cytosol]
   Genes: k141_1664_53 or k141_232_6 or k141_2365_37

9. TRPabc
   ATP [cytosol] + H2O [cytosol] + L-Tryptophan [extracellular space] → ADP [cytosol] + H+ [cytosol] + Phosphate [cytosol] + L-Tryptophan [cytosol]
   Genes: k141_1664_53 or k141_2365_37

10. TYRabc
   ATP [cytosol] + H2O [cytosol] + L-Tyrosine [extracellular space] → ADP [cytosol] + H+ [cytosol] + Phosphate [cytosol] + L-Tyrosine [cytosol]
   Genes: k141_1664_53 or k141_2365_37

Genes: k141_1664_53, k141_2365_37, k141_790_90, k141_2407_28, k141_874_10, k141_232_6